One subsystem of AGORA2 Lactobacillus iners SPIN 1401G, a genome-scale metabolic model of Lactobacillus iners SPIN 1401G, version 2.01: 11 reactions and 12 genes.
Reactions are grouped by the subsystem they have in other AGORA2 strains.

1. NAD Kinase, EC 2.7.1.23
   ATP + NAD+ -> ADP + H+ + NADP+  (cytoplasm)
   Genes: HMPREF9210_RS03150 or G6Z82_RS05220 [WP_006731189.1]
   Rhea 18632; KEGG R00104; MetaNetX MNXR101882

2. NAD kinase (dTTP), EC 2.7.1.23
   dTTP + NAD+ -> dTDP + H+ + NADP+  (cytoplasm)
   Genes: G6Z82_RS05220 [WP_006731189.1] or HMPREF9210_RS03150
   MetaNetX MNXR94325

3. nicotinamide-nucleotide adenylyltransferase, EC 2.7.7.1, 2.7.7.18
   ATP + H+ + NMN -> NAD+ + Diphosphate  (cytoplasm)
   Genes: HMPREF9210_RS02050
   Rhea 21363; KEGG R00137; MetaNetX MNXR95841

4. NMN phosphatase, EC 3.1.3.2
   ADP + H+ + NMN -> ATP + N-Ribosylnicotinamide  (cytoplasm)
   Genes: HMPREF9210_RS01355
   MetaNetX MNXR4644

5. nicotinamidase, EC 3.5.1.19
   H2O + Nicotinamide -> Nicotinate + Ammonium  (cytoplasm)
   Genes: HMPREF9210_RS04165
   MetaNetX MNXR83458

6. NAPRTase, EC 2.4.2.11
   H+ + Nicotinate + 5-Phospho-alpha-D-ribose 1-diphosphate -> Nicotinate D-ribonucleotide + Diphosphate  (cytoplasm)
   Genes: WP_006729617.1 or HMPREF9210_RS02800
   MetaNetX MNXR101910

7. Nicotinate-Nucleotide Adenylyltransferase, EC 2.7.7.1, 2.7.7.18
   ATP + H+ + Nicotinate D-ribonucleotide -> Deamino-NAD+ + Diphosphate  (cytoplasm)
   Genes: 879295.3.408.peg
   Rhea 22863; KEGG R03005; MetaNetX MNXR101978

8. NAD synthase (nh3), EC 6.3.1.5, 6.3.5.1
   ATP + Deamino-NAD+ + Ammonium -> AMP + H+ + NAD+ + Diphosphate  (cytoplasm)
   Genes: 879295.3.554.peg
   Rhea 21191; KEGG R00189; MetaNetX MNXR101897

9. Nicotinate-nucleotide dimethylbenzimidazole phosphoribosyltransferase, EC 2.4.2.21
   5,6-Dimethylbenzimidazole + Nicotinate D-ribonucleotide -> N1-(5-Phospho-alpha-D-ribosyl)-5,6-dimethylbenzimidazole + H+ + Nicotinate  (cytoplasm)
   MetaNetX MNXR3837

10. Nicotinate-Nucleotide Diphosphorylase (Carboxylating), EC 2.4.2.19
   2 H+ + 5-Phospho-alpha-D-ribose 1-diphosphate + quinolinate(2-) -> CO2 + Nicotinate D-ribonucleotide + Diphosphate  (cytoplasm)
   Genes: 879295.3.1.peg
   Rhea 12736; KEGG R03348; MetaNetX MNXR101980

11. NADH peroxidase
   Hydrogen peroxide + H+ + NADH -> 2 H2O + NAD+  (cytoplasm)
   Genes: HMPREF9210_RS04575 or HMPREF9210_RS05075 or HMPREF9210_RS05075 or HMPREF9210_RS04575

Subsystem: NAD metabolism